AGORA2 Escherichia coli 95 0083: Nucleotide interconversion
Organism: Escherichia coli 95 0083
86 reactions and 72 genes.

1. 2,3-Cyclic UMP 3-nucleotidohydrolase (23PDE2), EC 3.1.4.16
   2,3-cyclic UMP(1-) + H2O → 3-UMP(2-) + H+  (cytosol)
   Genes: EC950083_RS01345

2. 2,3-Cyclic CMP 3-nucleotidohydrolase (23PDE4), EC 3.1.4.16
   2,3-Cyclic CMP + H2O → 3-cmp + H+  (cytosol)
   Genes: EC950083_RS01345

3. 2,3-Cyclic AMP 3-nucleotidohydrolase (23PDE7), EC 3.1.4.16
   2,3-Cyclic AMP + H2O → 3-AMP(2-) + H+  (cytosol)
   Genes: EC950083_RS01345

4. 2,3-Cyclic GMP 3-nucleotidohydrolase (23PDE9), EC 3.1.4.16
   2,3-Cyclic GMP + H2O → 3-GMP + H+  (cytosol)
   Genes: EC950083_RS01345

5. Adenylate Kinase (ADK1), EC 2.7.4.3
   AMP + ATP ⇌ 2 ADP  (cytosol)
   Genes: 1051346.3.555_17.peg

6. Adentylate Kinase (GTP) (ADK3), EC 2.7.4.10, 2.7.4.4
   AMP + GTP ⇌ ADP + GDP  (cytosol)
   Genes: 1051346.3.555_17.peg

7. Adenylate Cyclase (ADNCYC), EC 4.6.1.1
   ATP → 3,5-cyclic AMP(1-) + Diphosphate  (cytosol)
   Genes: (EC950083_RS03385 or WP_000281680.1 or EC950083_RS06980) or (EC950083_RS03385 or WP_000281680.1 or EC950083_RS06980)

8. 3, 5-Cyclic-Nucleotide Phosphodiesterase (PDE1), EC 3.1.4.17, 3.1.4.53
   3,5-cyclic AMP(1-) + H2O → AMP + H+  (cytosol)
   Genes: EC950083_RS07055

9. ADPribose Diphosphatase (ADPRDP), EC 3.6.1.13
   ADPribose + H2O → AMP + 2 H+ + alpha-D-Ribose 5-phosphate  (cytosol)
   Genes: WP_000917117.1 or EC950083_RS07045

10. AMP nucleosidase (AMPN), EC 3.2.2.4
   AMP + H2O → Adenine + alpha-D-Ribose 5-phosphate  (cytosol)
   Genes: WP_001060244.1 or EC950083_RS12515

11. adenine deaminase (ADD), EC 3.5.4.2
   Adenine + H2O + H+ → Hypoxanthine + Ammonium  (cytosol)
   Genes: EC950083_RS04050 or WP_024176807.1

12. hypoxanthine dehydrogenase (HXAND), EC 1.17.1.4
   H2O + Hypoxanthine + NAD+ → H+ + NADH + Xanthine  (cytosol)
   Genes: EC950083_RS21830 or EC950083_RS07900 or EC950083_RS07895 or EC950083_RS07890

13. Purine-Nucleoside Phosphorylase (Xanthosine) (PUNP7), EC 2.4.2.-, 2.4.2.1
   phosphate + xanthosine ⇌ alpha-D-Ribose 1-phosphate + Xanthine  (cytosol)
   Genes: EC950083_RS23300 or WP_000224877.1

14. Purine-Nucleoside Phosphorylase (Adenosine) (PUNP1), EC 2.4.2.1
   Adenosine + phosphate ⇌ Adenine + alpha-D-Ribose 1-phosphate  (cytosol)
   Genes: EC950083_RS23300 or WP_000224877.1

15. Ap4A hydrolase (AP4AH), EC 3.6.1.41
   P(1),P(4)-bis(5-adenosyl) tetraphosphate(4-) + H2O → 2 ADP + 2 H+  (cytosol)
   Genes: EC950083_RS22970

16. 3, 5-Bisphosphate Nucleotidase (BPNT), EC 3.1.3.7, 3.1.3.97
   H2O + adenosine 3,5-bismonophosphate(4-) → AMP + phosphate  (cytosol)
   Genes: EC950083_RS01340

17. 3,5-Cyclic-nucleotide 5-nucleotidohydrolase (CNNH)
   3,5-Cyclic nucleotide + H2O ⇌ Nucleoside 5-phosphate  (cytosol)
   Genes: EC950083_RS07055

18. ATPcytidine 5-Phosphotransferase (CYTDK1), EC 2.7.1.213, 2.7.1.48
   ATP + Cytidine → ADP + CMP + H+  (cytosol)
   Genes: EC950083_RS12050 or WP_001295424.1 or (EC950083_RS08275 or WP_000808389.1)

19. cytidine kinase (GTP) (CYTDK2), EC 2.7.1.213, 2.7.1.48
   Cytidine + GTP → CMP + GDP + H+  (cytosol)
   Genes: EC950083_RS12050 or WP_001295424.1 or (EC950083_RS08275 or WP_000808389.1)

20. Cytidylate Kinase (CMP) (CYTK1), EC 2.7.4.14, 2.7.4.25
   ATP + CMP ⇌ ADP + CDP  (cytosol)
   Genes: EC950083_RS18670 or WP_000125016.1

21. adenylate kinase (CTP) (ADK5)
   AMP + CTP ⇌ ADP + CDP  (cytosol)
   Genes: 1051346.3.555_17.peg

22. Nucleoside-Diphosphate Kinase (ATP:CDP) (NDPK3), EC 2.7.4.6
   ATP + CDP ⇌ ADP + CTP  (cytosol)
   Genes: EC950083_RS09630 or WP_000963837.1

23. dCTP deaminase (DCTPD2), EC 3.5.4.13
   CTP + H2O + H+ → Ammonium + UTP  (cytosol)
   Genes: WP_001234777.1 or EC950083_RS12055

24. CTP Synthase (NH3) (CTPS1), EC 6.3.4.2
   ATP + Ammonium + UTP → ADP + CTP + 2 H+ + phosphate  (cytosol)
   Genes: EC950083_RS08380 or (WP_000207678.1 or EC950083_RS06395)

25. ribonucleoside-triphosphate reductase (CTP) (RNTR3), EC 1.17.4.2
   CTP + Reduced thioredoxin → dCTP + H2O + Oxidized thioredoxin  (cytosol)
   Genes: EC950083_RS01235

26. adenylate kinase (dCTP) (ADK8)
   AMP + dCTP ⇌ ADP + dCDP  (cytosol)
   Genes: 1051346.3.555_17.peg

27. Cytidylate Kinase (dCMP) (CYTK2), EC 2.7.4.13, 2.7.4.14, 2.7.4.25
   ATP + dCMP ⇌ ADP + dCDP  (cytosol)
   Genes: WP_000125016.1 or EC950083_RS18670

28. Nucleoside-Diphosphate Kinase (ATP:dCDP) (NDPK7), EC 2.7.4.6
   ATP + dCDP ⇌ ADP + dCTP  (cytosol)
   Genes: EC950083_RS09630 or WP_000963837.1

29. dCTP deaminase (DCTPD), EC 3.5.4.13
   dCTP + H2O + H+ → dUTP + Ammonium  (cytosol)
   Genes: EC950083_RS12055 or WP_001234777.1

30. adenylate kinase (dUTP) (ADK11)
   AMP + dUTP ⇌ ADP + dUDP  (cytosol)
   Genes: 1051346.3.555_17.peg

31. Nucleoside-Diphosphate Kinase (ATP:dUDP) (NDPK6), EC 2.7.4.6
   ATP + dUDP ⇌ ADP + dUTP  (cytosol)
   Genes: EC950083_RS09630 or WP_000963837.1

32. ATP:dUMP Phosphotransferase (URIDK3), EC 3.2.1.18
   ATP + dUMP ⇌ ADP + dUDP  (cytosol)
   Genes: EC950083_RS01910 or EC950083_RS04305 or WP_001301691.1

33. UTPcytidine 5-phosphotransferase (CYTDK4), EC 2.7.1.48
   Cytidine + UTP → CMP + H+ + UDP  (cytosol)
   Genes: EC950083_RS12050 or WP_001295424.1 or (EC950083_RS08275 or WP_000808389.1)

34. Nucleoside-Diphosphate Kinase (ATP:UDP) (NDPK2), EC 2.7.4.6
   ATP + UDP ⇌ ADP + UTP  (cytosol)
   Genes: 1051346.3.3122_16.peg

35. ribonucleoside-triphosphate reductase (UTP) (RNTR4), EC 1.17.4.2
   Reduced thioredoxin + UTP → dUTP + H2O + Oxidized thioredoxin  (cytosol)
   Genes: EC950083_RS01235

36. Uridine triphosphate:AMP phosphotransferase (UTPATPT), EC 2.7.4.10
   AMP + UTP ⇌ ADP + UDP  (cytosol)
   Genes: 1051346.3.555_17.peg

37. Ribonucleoside-Diphosphate Reductase (CDP) (RNDR3), EC 1.17.4.1
   CDP + Reduced thioredoxin → dCDP + H2O + Oxidized thioredoxin  (cytosol)
   Genes: EC950083_RS11130 or (EC950083_RS08845 and EC950083_RS08855 and EC950083_RS08850) or EC950083_RS11135

38. Deoxyguanylate Kinase (dGMP:ATP) (DGK1), EC 2.7.4.12, 2.7.4.13, 2.7.4.8
   ATP + dGMP ⇌ ADP + dGDP  (cytosol)
   Genes: (EC950083_RS01910 or WP_001301691.1 or EC950083_RS04305) or (WP_001301691.1 or EC950083_RS04305 or EC950083_RS01910)

39. adenylate kinase (dGTP) (ADK9)
   AMP + dGTP ⇌ ADP + dGDP  (cytosol)
   Genes: 1051346.3.555_17.peg

40. Nucleoside-Diphosphate Kinase (ATP:dGDP) (NDPK5), EC 2.7.4.6
   ATP + dGDP ⇌ ADP + dGTP  (cytosol)
   Genes: EC950083_RS09630 or WP_000963837.1

41. Nucleoside triphosphate tripolyhydrolase (NTPTP1), EC 3.1.5.1
   dGTP + H2O → Deoxyguanosine + triphosphate(5-)  (cytosol)
   Genes: WP_000057080.1

42. adenylate kinase (Inorganic triphosphate) (ADK2), EC 2.7.4.3
   AMP + triphosphate(5-) ⇌ ADP + Diphosphate  (cytosol)
   Genes: EC950083_RS20895 or WP_001220233.1

43. Deoxyuridine Kinase (ATP:Deoxyuridine) (DURIK1), EC 2.7.1.145, 2.7.1.21
   ATP + Deoxyuridine → ADP + dUMP + H+  (cytosol)
   Genes: (WP_000068079.1 or EC950083_RS16110) or WP_001173673.1

44. Thymidylate Synthase (TMDS), EC 2.1.1.45
   dUMP + 5,10-Methylenetetrahydrofolate → 7,8-Dihydrofolate + dTMP  (cytosol)
   Genes: 1051346.3.3461_20.peg

45. DTMP Kinase (DTMPK), EC 2.7.4.12, 2.7.4.13, 2.7.4.9
   ATP + dTMP → ADP + dTDP  (cytosol)
   Genes: EC950083_RS16905 or WP_001256997.1

46. adenylate kinase (dTTP) (ADK10)
   AMP + dTTP ⇌ ADP + dTDP  (cytosol)
   Genes: 1051346.3.555_17.peg

47. Nucleoside-Diphosphate Kinase (ATP:dTDP) (NDPK4), EC 2.7.4.6
   ATP + dTDP ⇌ ADP + dTTP  (cytosol)
   Genes: EC950083_RS09630 or WP_000963837.1

48. Deoxyuridine Phosphorylase (DURIPP), EC 2.4.2.1, 2.4.2.2, 2.4.2.3, 2.4.2.4
   Deoxyuridine + phosphate ⇌ 2-Deoxy-D-ribose 1-phosphate + uracil  (cytosol)
   Genes: EC950083_RS23300 or WP_000224877.1

49. guanosine-5-triphosphate,3-diphosphate diphosphatase (GTPDPDP), EC 3.6.1.40
   Guanosine 3-diphosphate 5-triphosphate + H2O → H+ + phosphate + Guanosine 3,5-bis(diphosphate)  (cytosol)
   Genes: EC950083_RS03525 or WP_001295254.1

50. guanosine-3,5-bis(diphosphate) 3-diphosphatase (PPGPPDP), EC 3.1.7.2
   H2O + Guanosine 3,5-bis(diphosphate) → GDP + Diphosphate  (cytosol)
   Genes: EC950083_RS04295 or EC950083_RS08365

51. Inosine hydrolase (INSH), EC 3.2.2.8
   H2O + Inosine → Hypoxanthine + D-ribose  (cytosol)
   Genes: EC950083_RS11450 or EC950083_RS23080

52. Nucleoside-Diphosphate Kinase (ATP:GDP) (NDPK1), EC 2.7.4.6
   ATP + GDP ⇌ ADP + GTP  (cytosol)
   Genes: EC950083_RS09630 or WP_000963837.1

53. Nucleoside-Diphosphate Kinase (ATP:DIDP) (NDPK10), EC 2.7.4.6
   ATP + dIDP ⇌ ADP + dITP(4-)  (cytosol)
   Genes: WP_000963837.1

54. ATP:nucleoside-phosphate phosphotransferase (NPPH)
   ATP + Nucleoside phosphate ⇌ ADP + Nucleoside diphosphate  (cytosol)
   Genes: WP_001301691.1 or EC950083_RS04305 or EC950083_RS01910

55. 5-Nucleotidase (dAMP) (NTD6), EC 3.1.3.5, 3.1.3.89
   dAMP(2-) + H2O → 2-deoxyadenosine + phosphate  (cytosol)
   Genes: EC950083_RS20860

56. Deoxyadenosine Deaminase (DADA), EC 3.5.4.4
   2-deoxyadenosine + H2O + H+ → Deoxyinosine + Ammonium  (cytosol)
   Genes: WP_000567512.1 or EC950083_RS14390

57. 5-Nucleotidase (AMP) (NTD7), EC 3.1.3.5
   AMP + H2O → Adenosine + phosphate  (cytosol)
   Genes: EC950083_RS20860

58. Adenosine Kinase (ADNK1), EC 2.7.1.20, 2.7.1.74
   Adenosine + ATP → ADP + AMP + H+  (cytosol)
   Genes: WP_001269520.1 or EC950083_RS22720

59. 5-Nucleotidase (dGMP) (NTD8), EC 3.1.3.5, 3.1.3.89
   dGMP + H2O → Deoxyguanosine + phosphate  (cytosol)
   Genes: EC950083_RS20860

60. 3, 5-Cyclic-Nucleotide Phosphodiesterase (PDE4), EC 3.1.4.17, 3.1.4.35
   3,5-cyclic GMP(1-) + H2O → GMP + H+  (cytosol)
   Genes: EC950083_RS07055

61. Guanylate Kinase (GMP:ATP) (GK1), EC 2.7.4.8
   ATP + GMP ⇌ ADP + GDP  (cytosol)
   Genes: (EC950083_RS04305 or WP_001301691.1 or EC950083_RS01910) or (EC950083_RS01910 or EC950083_RS04305 or WP_001301691.1)

62. guanylate kinase (GMPdATP) (GK2), EC 2.7.4.8
   dATP + GMP ⇌ dADP + GDP  (cytosol)
   Genes: EC950083_RS01910 or WP_001301691.1 or EC950083_RS04305

63. adenylate kinase (dATP) (ADK7)
   AMP + dATP ⇌ ADP + dADP  (cytosol)
   Genes: 1051346.3.555_17.peg

64. Nucleoside-Diphosphate Kinase (ATP:dADP) (NDPK8), EC 2.7.4.6
   ATP + dADP ⇌ ADP + dATP  (cytosol)
   Genes: EC950083_RS09630 or WP_000963837.1

65. ATP:AMP Phosphotransferase Ec:2.7.4.11 (r0345)
   ATP + dAMP(2-) ⇌ ADP + dADP  (cytosol)
   Genes: EC950083_RS20895 or WP_001220233.1

66. GMP Reductase (GMPR), EC 1.7.1.7
   GMP + 2 H+ + NADPH → IMP + NADP+ + Ammonium  (cytosol)
   Genes: 1051346.3.143.peg

67. Adenylosuccinate Synthase (ADSS), EC 6.3.4.4
   L-aspartate + GTP + IMP → N6-(1,2-Dicarboxyethyl)-AMP + GDP + 2 H+ + phosphate  (cytosol)
   Genes: 1051346.3.4909.peg

68. IMP Dehydrogenase (IMPD), EC 1.1.1.205
   H2O + IMP + NAD+ → H+ + NADH + Xanthosine 5-phosphate  (cytosol)
   Genes: 1051346.3.3111_19.peg

69. GMP Synthase (GMPS2), EC 6.3.5.2
   ATP + L-glutamine + H2O + Xanthosine 5-phosphate → AMP + L-glutamate + GMP + 2 H+ + Diphosphate  (cytosol)
   Genes: 1051346.3.3112_17.peg

70. 5-Nucleotidase (GMP) (NTD9), EC 3.1.3.5
   GMP + H2O → Guanosine + phosphate  (cytosol)
   Genes: EC950083_RS20860

71. Guanosine ribohydrolase (GNNUC), EC 3.2.2.1
   Guanosine + H2O → Guanine + D-ribose  (cytosol)
   Genes: EC950083_RS23080 or EC950083_RS11450

72. guanosine kinase (GSNK), EC 2.7.1.73
   ATP + Guanosine → ADP + GMP + H+  (cytosol)
   Genes: EC950083_RS20880

73. Guanosine Aminohydrolase (r1384), EC 3.5.4.15
   Guanosine + H2O + H+ ⇌ Ammonium + xanthosine  (cytosol)
   Genes: EC950083_RS12255

74. Xanthosine hydrolase (XTSNH), EC 3.2.2.8
   H2O + xanthosine → D-ribose + Xanthine  (cytosol)
   Genes: EC950083_RS23080 or EC950083_RS11450

75. 5-Nucleotidase (XMP) (NTD10), EC 3.1.3.5
   H2O + Xanthosine 5-phosphate → phosphate + xanthosine  (cytosol)
   Genes: EC950083_RS20860

76. Ribonucleoside-Diphosphate Reductase (ADP) (RNDR1), EC 1.17.4.1
   ADP + Reduced thioredoxin → dADP + H2O + Oxidized thioredoxin  (cytosol)
   Genes: EC950083_RS11130 or (EC950083_RS08850 and EC950083_RS08855 and EC950083_RS08845) or EC950083_RS11135

77. Ribonucleoside-Diphosphate Reductase (GDP) (RNDR2), EC 1.17.4.1
   GDP + Reduced thioredoxin → dGDP + H2O + Oxidized thioredoxin  (cytosol)
   Genes: EC950083_RS11130 or (EC950083_RS08845 and EC950083_RS08855 and EC950083_RS08850) or EC950083_RS11135

78. Ribonucleoside-Diphosphate Reductase (UDP) (RNDR4), EC 1.17.4.1
   Reduced thioredoxin + UDP → dUDP + H2O + Oxidized thioredoxin  (cytosol)
   Genes: EC950083_RS11130 or (EC950083_RS08845 and EC950083_RS08855 and EC950083_RS08850) or EC950083_RS11135

79. ribonucleoside-triphosphate reductase (ATP) (RNTR1), EC 1.17.4.2
   ATP + Reduced thioredoxin → dATP + H2O + Oxidized thioredoxin  (cytosol)
   Genes: EC950083_RS01235

80. ribonucleoside-triphosphate reductase (GTP) (RNTR2), EC 1.17.4.2
   GTP + Reduced thioredoxin → dGTP + H2O + Oxidized thioredoxin  (cytosol)
   Genes: EC950083_RS01235

81. Sulfate Adenylyltransferase (SADT), EC 2.7.7.4
   ATP + H+ + sulfate → 5-adenylyl sulfate(2-) + Diphosphate  (cytosol)
   Genes: 1051346.3.3386_9.peg or 1051346.3.3387_10.peg

82. Adenylyl-Sulfate Kinase (ADSK), EC 2.7.1.25
   5-adenylyl sulfate(2-) + ATP → ADP + H+ + Phosphoadenosine phosphosulfate  (cytosol)
   Genes: 1051346.3.3385.peg

83. Thymidine Kinase (ATP:Thymidine) (TMDK1), EC 2.7.1.145, 2.7.1.21
   ATP + Thymidine → ADP + dTMP + H+  (cytosol)
   Genes: (EC950083_RS16110 or WP_000068079.1) or WP_001173673.1

84. UMP Kinase (UMPK), EC 2.7.4.14, 2.7.4.22, 2.7.4.4
   ATP + UMP ⇌ ADP + UDP  (cytosol)
   Genes: (EC950083_RS20895 or WP_001220233.1) or (WP_001301691.1 or EC950083_RS04305 or EC950083_RS01910)

85. ITPcytidine 5-phosphotransferase (CYTDK3), EC 2.7.4.14
   Cytidine + ITP(3-) → CMP + H+ + IDP(3-)  (cytosol)
   Genes: (WP_000125016.1 or EC950083_RS18670) or (EC950083_RS08275 or WP_000808389.1)

86. Nucleoside-Diphosphate Kinase (ATP:IDP) (NDPK9), EC 2.7.4.6
   ATP + IDP(3-) ⇌ ADP + ITP(3-)  (cytosol)
   Genes: EC950083_RS09630 or WP_000963837.1

Genes: EC950083_RS01345, EC950083_RS04050, WP_024176807.1, 1051346.3.555_17.peg, EC950083_RS20895, WP_001220233.1, EC950083_RS03385, WP_000281680.1, EC950083_RS06980, WP_001269520.1, EC950083_RS22720, WP_000917117.1, EC950083_RS07045, 1051346.3.3385.peg, 1051346.3.4909.peg, WP_001060244.1, EC950083_RS12515, EC950083_RS22970, EC950083_RS01340, EC950083_RS07055, EC950083_RS08380, WP_000207678.1, EC950083_RS06395, EC950083_RS12050, WP_001295424.1, EC950083_RS08275, WP_000808389.1, WP_000125016.1, EC950083_RS18670, WP_000567512.1, EC950083_RS14390, EC950083_RS12055, WP_001234777.1, EC950083_RS01910, WP_001301691.1, EC950083_RS04305, EC950083_RS16905, WP_001256997.1, WP_000068079.1, EC950083_RS16110, WP_001173673.1, EC950083_RS23300, WP_000224877.1, 1051346.3.143.peg, 1051346.3.3112_17.peg, EC950083_RS23080, EC950083_RS11450, EC950083_RS20880, EC950083_RS03525, WP_001295254.1, EC950083_RS21830, EC950083_RS07900, EC950083_RS07895, EC950083_RS07890, 1051346.3.3111_19.peg, EC950083_RS09630, WP_000963837.1, 1051346.3.3122_16.peg, EC950083_RS20860, WP_000057080.1, EC950083_RS04295, EC950083_RS08365, EC950083_RS11130, EC950083_RS08850, EC950083_RS08855, EC950083_RS08845, EC950083_RS11135, EC950083_RS01235, 1051346.3.3386_9.peg, 1051346.3.3387_10.peg, 1051346.3.3461_20.peg, EC950083_RS12255